A KEGG organism pathway
Organism: Burkholderia sp. HB1 (Prokaryotes > Bacteria > Betaproteobacteria > Burkholderia)
The steps and any description are KEGG's general ones. This genome's genes are matched to them by orthology.

## Reaction sequence 1
1. L-Glutamate => 4-Aminobutanoate. L-Glutamate <=> 4-Aminobutanoate + CO2 (R00261, EC 4.1.1.15). Catalysed by glutamate decarboxylase: AC233_21285.
2. 4-Aminobutanoate <=> Succinate semialdehyde. 4-Aminobutanoate + 2-Oxoglutarate <=> Succinate semialdehyde + L-Glutamate (R01648, EC 2.6.1.19). Catalysed by 4-aminobutyrate aminotransferase: AC233_28850.
3. Succinate semialdehyde => Succinate. Succinate semialdehyde + NAD+ + H2O <=> Succinate + NADH + H+ (R00713, EC 1.2.1.16, 1.2.1.24). Catalysed by succinate-semialdehyde dehydrogenase / glutarate-semialdehyde dehydrogenase: AC233_08615, gabD (AC233_24465), gabD (AC233_25895), gabD (AC233_28845); succinate-semialdehyde dehydrogenase: AC233_06135. Alternatively: Succinate semialdehyde + NADP+ + H2O <=> Succinate + NADPH + H+ (R00714, EC 1.2.1.16, 1.2.1.79). Catalysed by succinate-semialdehyde dehydrogenase / glutarate-semialdehyde dehydrogenase: AC233_08615, gabD; succinate-semialdehyde dehydrogenase: AC233_06135.

## Reaction sequence 2 (genes listed for only part of it)
1. Acetyl-CoA <=> Acetoacetyl-CoA. 2 Acetyl-CoA <=> CoA + Acetoacetyl-CoA (R00238, EC 2.3.1.9). Catalysed by acetyl-CoA C-acetyltransferase: AC233_01165, AC233_07575, AC233_07600, AC233_09265, AC233_22520.
2. Acetoacetyl-CoA + Acetyl-CoA => (S)-3-Hydroxy-3-methylglutaryl-CoA. Reaction R01978. No gene is listed for this step.
3. (S)-3-Hydroxy-3-methylglutaryl-CoA => Acetoacetate + Acetyl-CoA. (S)-3-Hydroxy-3-methylglutaryl-CoA <=> Acetyl-CoA + Acetoacetate (R01360, EC 4.1.3.4). Catalysed by hydroxymethylglutaryl-CoA lyase: AC233_01090, AC233_02850, AC233_26075, AC233_33830.
4. Acetoacetate <=> (R)-3-Hydroxybutanoate. (R)-3-Hydroxybutanoate + NAD+ <=> Acetoacetate + NADH + H+ (R01361, EC 1.1.1.30). Catalysed by 3-hydroxybutyrate dehydrogenase: AC233_05655, AC233_25505.
5. From the product of step 3: Acetoacetate => Acetone. Acetoacetate <=> Acetone + CO2 (R01366, EC 4.1.1.4). Catalysed by acetoacetate decarboxylase: AC233_25510.

## Further reactions
Acetoacetate <=> Acetoacetyl-CoA. Succinyl-CoA + Acetoacetate <=> Succinate + Acetoacetyl-CoA (R00410, EC 2.8.3.5). Catalysed by 3-oxoacid CoA-transferase subunit A: AC233_12405; 3-oxoacid CoA-transferase subunit B: AC233_12400.
Propan-2-ol <=> Acetone. Propan-2-ol + NAD+ <=> Acetone + NADH + H+ (R10703, EC 1.1.1.-). Catalysed by alcohol dehydrogenase: AC233_31440, AC233_33720.
Methyl acetate => Methanol. Methyl acetate + H2O <=> Acetate + Methanol (R10705, EC 3.1.1.114). Catalysed by methyl acetate hydrolase: AC233_09665.
Succinate <=> Fumarate. Quinone + Succinate <=> Hydroquinone + Fumarate (R02164, EC 1.3.5.1). Catalysed by succinate dehydrogenase flavoprotein subunit: AC233_25060, AC233_25640; succinate dehydrogenase iron-sulfur subunit: sdhB (AC233_25065), sdhB (AC233_25635); succinate dehydrogenase cytochrome b subunit: AC233_25050, AC233_25650; succinate dehydrogenase membrane anchor subunit: AC233_25055, AC233_25645.
(R)-Malate <=> Pyruvate. (R)-Malate + NAD+ <=> Pyruvate + CO2 + NADH + H+ (R00215, EC 1.1.1.83). Catalysed by tartrate dehydrogenase/decarboxylase / D-malate dehydrogenase: AC233_23760, AC233_24400.
Pyruvate => (S)-2-Acetolactate. (S)-2-Acetolactate + CO2 <=> 2 Pyruvate (R00226, EC 2.2.1.6). Catalysed by acetolactate synthase I/II/III large subunit: AC233_04640, AC233_05300, AC233_10275, AC233_17590, AC233_20820, AC233_26405, AC233_32585; acetolactate synthase I/III small subunit: AC233_05305.
(R)-Acetoin <=> (R,R)-Butane-2,3-diol. (R,R)-Butane-2,3-diol + NAD+ <=> (R)-Acetoin + NADH + H+ (R02946, EC 1.1.1.4). Catalysed by (R,R)-butanediol dehydrogenase / meso-butanediol dehydrogenase / diacetyl reductase: AC233_06855; meso-butanediol dehydrogenase / (S,S)-butanediol dehydrogenase / diacetyl reductase: AC233_25560.
Diacetyl => (R)-Acetoin. (R)-Acetoin + NAD+ <=> Diacetyl + NADH + H+ (R02855, EC 1.1.1.303). Catalysed by (R,R)-butanediol dehydrogenase / meso-butanediol dehydrogenase / diacetyl reductase: AC233_06855; meso-butanediol dehydrogenase / (S,S)-butanediol dehydrogenase / diacetyl reductase: AC233_25560.
Diacetyl => (S)-Acetoin. Diacetyl + NADH + H+ <=> (S)-Acetoin + NAD+ (R09078, EC 1.1.1.304). Catalysed by meso-butanediol dehydrogenase / (S,S)-butanediol dehydrogenase / diacetyl reductase: AC233_25560; meso-butanediol dehydrogenase / (S,S)-butanediol dehydrogenase / diacetyl reductase: AC233_07885.
(S)-Acetoin <=> (S,S)-Butane-2,3-diol. (S,S)-Butane-2,3-diol + NAD+ <=> (S)-Acetoin + NADH + H+ (R03707, EC 1.1.1.76). Catalysed by meso-butanediol dehydrogenase / (S,S)-butanediol dehydrogenase / diacetyl reductase: AC233_25560; meso-butanediol dehydrogenase / (S,S)-butanediol dehydrogenase / diacetyl reductase: AC233_07885.
Butanal => Butanoyl-CoA. Butanal + CoA + NAD+ <=> Butanoyl-CoA + NADH + H+ (R01172, EC 1.2.1.10, 1.2.1.87). Catalysed by acetaldehyde/propanal dehydrogenase: AC233_11190.
Butanoyl-CoA => Crotonoyl-CoA. Butanoyl-CoA + FAD <=> FADH2 + Crotonoyl-CoA (R01175, EC 1.3.8.1). Catalysed by butyryl-CoA dehydrogenase: AC233_01155.
Crotonoyl-CoA => Butanoyl-CoA. Butanoyl-CoA + NAD+ <=> Crotonoyl-CoA + NADH + H+ (R01171, EC 1.3.1.44). Catalysed by enoyl-[acyl-carrier protein] reductase / trans-2-enoyl-CoA reductase (NAD+): AC233_08320.
Crotonoyl-CoA <=> (S)-3-Hydroxybutanoyl-CoA. (S)-3-Hydroxybutanoyl-CoA <=> Crotonoyl-CoA + H2O (R03026, EC 4.2.1.150, 4.2.1.17). Catalysed by enoyl-CoA hydratase: AC233_15895; short-chain-enoyl-CoA hydratase: AC233_09515, AC233_26905.
(S)-3-Hydroxybutanoyl-CoA <=> Acetoacetyl-CoA. (S)-3-Hydroxybutanoyl-CoA + NAD+ <=> Acetoacetyl-CoA + NADH + H+ (R01975, EC 1.1.1.35). Catalysed by 3-hydroxyacyl-CoA dehydrogenase: AC233_02115, AC233_07995, AC233_12305.
(S)-3-Hydroxybutanoyl-CoA <=> Acetoacetyl-CoA. (S)-3-Hydroxybutanoyl-CoA + NADP+ <=> Acetoacetyl-CoA + NADPH + H+ (R01976, EC 1.1.1.157). Catalysed by 3-hydroxybutyryl-CoA dehydrogenase: AC233_05515, AC233_25760.
(R)-3-Hydroxybutanoyl-CoA <=> Acetoacetyl-CoA. (R)-3-Hydroxybutanoyl-CoA + NADP+ <=> Acetoacetyl-CoA + NADPH + H+ (R01977, EC 1.1.1.36). Catalysed by acetoacetyl-CoA reductase: AC233_07580, AC233_31485.
(R)-3-Hydroxybutanoyl-CoA <=> Poly-beta-hydroxybutyrate. n (R)-3-Hydroxybutanoyl-CoA <=> Poly-beta-hydroxybutyrate + n CoA (R04254, EC 2.3.1.304). Catalysed by poly[(R)-3-hydroxyalkanoate] polymerase subunit PhaC: AC233_07570.
Poly-beta-hydroxybutyrate <=> (R)-3-((R)-3-Hydroxybutanoyloxy)butanoate. Poly-beta-hydroxybutyrate + H2O <=> Poly[(R)-3-hydroxybutanoate]x + (R)-3-((R)-3-Hydroxybutanoyloxy)butanoate (R05118, EC 3.1.1.75). Catalysed by poly(3-hydroxybutyrate) depolymerase: AC233_04595.
(R)-3-((R)-3-Hydroxybutanoyloxy)butanoate <=> (R)-3-Hydroxybutanoate. (R)-3-((R)-3-Hydroxybutanoyloxy)butanoate + H2O <=> 2 (R)-3-Hydroxybutanoate (R00048, EC 3.1.1.22). Catalysed by hydroxybutyrate-dimer hydrolase: AC233_23960.
meso-2,3-Butanediol <=> (S)-Acetoin. meso-2,3-Butanediol + NAD+ <=> (S)-Acetoin + NADH + H+ (R10504, EC 1.1.1.-). Catalysed by (R,R)-butanediol dehydrogenase / meso-butanediol dehydrogenase / diacetyl reductase: AC233_06855.
meso-2,3-Butanediol <=> (R)-Acetoin. meso-2,3-Butanediol + NAD+ <=> (R)-Acetoin + NADH + H+ (R10505, EC 1.1.1.-). Catalysed by meso-butanediol dehydrogenase / (S,S)-butanediol dehydrogenase / diacetyl reductase: AC233_25560; meso-butanediol dehydrogenase / (S,S)-butanediol dehydrogenase / diacetyl reductase: AC233_07885.

Name of this pathway: Butanoate metabolism - Burkholderia sp. HB1
KEGG pathway buq00650
Class: Metabolism > Carbohydrate metabolism

## Modules complete in this genome
GABA (gamma-Aminobutyrate) shunt (M00027)
